Patatin-like phospholipase domain-containing protein 3 (gene PNPLA3, UniProt Q9NST1, HMDBP00232, locus 22q13.31); also called Acylglycerol O-acyltransferase, Adiponutrin, Calcium-independent phospholipase A2-epsilon, iPLA2-epsilon (part 10 of 28)

Organism: Homo sapiens

Associated metabolites:
TG(22:0/22:5(4Z,7Z,10Z,13Z,16Z)/18:1(9Z)); TG(22:0/22:5(4Z,7Z,10Z,13Z,16Z)/20:1(11Z)); TG(22:0/22:5(4Z,7Z,10Z,13Z,16Z)/20:3(5Z,8Z,11Z)); TG(22:0/22:5(4Z,7Z,10Z,13Z,16Z)/22:1(13Z)); TG(22:0/22:5(4Z,7Z,10Z,13Z,16Z)/24:1(15Z)); TG(22:0/22:5(4Z,7Z,10Z,13Z,16Z)/18:2(9Z,12Z)); TG(22:0/22:5(4Z,7Z,10Z,13Z,16Z)/18:3(6Z,9Z,12Z)); TG(22:0/22:5(4Z,7Z,10Z,13Z,16Z)/20:2n6); TG(22:0/22:5(4Z,7Z,10Z,13Z,16Z)/20:3n6); TG(22:0/22:5(4Z,7Z,10Z,13Z,16Z)/20:4(5Z,8Z,11Z,14Z)); TG(22:0/22:5(4Z,7Z,10Z,13Z,16Z)/22:2(13Z,16Z)); TG(22:0/22:5(4Z,7Z,10Z,13Z,16Z)/22:4(7Z,10Z,13Z,16Z)); TG(22:0/22:5(4Z,7Z,10Z,13Z,16Z)/22:5(4Z,7Z,10Z,13Z,16Z)); TG(22:0/22:5(4Z,7Z,10Z,13Z,16Z)/18:3(9Z,12Z,15Z)); TG(22:0/22:5(4Z,7Z,10Z,13Z,16Z)/18:4(6Z,9Z,12Z,15Z)); TG(22:0/22:5(4Z,7Z,10Z,13Z,16Z)/20:4(8Z,11Z,14Z,17Z)); TG(22:0/22:5(4Z,7Z,10Z,13Z,16Z)/20:5(5Z,8Z,11Z,14Z,17Z)); TG(22:0/22:5(4Z,7Z,10Z,13Z,16Z)/22:5(7Z,10Z,13Z,16Z,19Z)); TG(22:0/22:5(4Z,7Z,10Z,13Z,16Z)/22:6(4Z,7Z,10Z,13Z,16Z,19Z)); TG(22:0/22:5(4Z,7Z,10Z,13Z,16Z)/O-18:0); TG(22:0/18:3(9Z,12Z,15Z)/22:0); TG(22:0/18:3(9Z,12Z,15Z)/24:0); TG(22:0/18:3(9Z,12Z,15Z)/14:1(9Z)); TG(22:0/18:3(9Z,12Z,15Z)/16:1(9Z)); TG(22:0/18:3(9Z,12Z,15Z)/18:1(11Z)); TG(22:0/18:3(9Z,12Z,15Z)/18:1(9Z)); TG(22:0/18:3(9Z,12Z,15Z)/20:1(11Z)); TG(22:0/18:3(9Z,12Z,15Z)/20:3(5Z,8Z,11Z)); TG(22:0/18:3(9Z,12Z,15Z)/22:1(13Z)); TG(22:0/18:3(9Z,12Z,15Z)/24:1(15Z)); TG(22:0/18:3(9Z,12Z,15Z)/18:2(9Z,12Z)); TG(22:0/18:3(9Z,12Z,15Z)/18:3(6Z,9Z,12Z)); TG(22:0/18:3(9Z,12Z,15Z)/20:2n6); TG(22:0/18:3(9Z,12Z,15Z)/20:3n6); TG(22:0/18:3(9Z,12Z,15Z)/20:4(5Z,8Z,11Z,14Z)); TG(22:0/18:3(9Z,12Z,15Z)/22:2(13Z,16Z)); TG(22:0/18:3(9Z,12Z,15Z)/22:4(7Z,10Z,13Z,16Z)); TG(22:0/18:3(9Z,12Z,15Z)/22:5(4Z,7Z,10Z,13Z,16Z)); TG(22:0/18:3(9Z,12Z,15Z)/18:3(9Z,12Z,15Z)); TG(22:0/18:3(9Z,12Z,15Z)/18:4(6Z,9Z,12Z,15Z)); TG(22:0/18:3(9Z,12Z,15Z)/20:4(8Z,11Z,14Z,17Z)); TG(22:0/18:3(9Z,12Z,15Z)/20:5(5Z,8Z,11Z,14Z,17Z)); TG(22:0/18:3(9Z,12Z,15Z)/22:5(7Z,10Z,13Z,16Z,19Z)); TG(22:0/18:3(9Z,12Z,15Z)/22:6(4Z,7Z,10Z,13Z,16Z,19Z)); TG(22:0/18:3(9Z,12Z,15Z)/O-18:0); TG(22:0/18:4(6Z,9Z,12Z,15Z)/22:0); TG(22:0/18:4(6Z,9Z,12Z,15Z)/24:0); TG(22:0/18:4(6Z,9Z,12Z,15Z)/14:1(9Z)); TG(22:0/18:4(6Z,9Z,12Z,15Z)/16:1(9Z)); TG(22:0/18:4(6Z,9Z,12Z,15Z)/18:1(11Z)); TG(22:0/18:4(6Z,9Z,12Z,15Z)/18:1(9Z)); TG(22:0/18:4(6Z,9Z,12Z,15Z)/20:1(11Z)); TG(22:0/18:4(6Z,9Z,12Z,15Z)/20:3(5Z,8Z,11Z)); TG(22:0/18:4(6Z,9Z,12Z,15Z)/22:1(13Z)); TG(22:0/18:4(6Z,9Z,12Z,15Z)/24:1(15Z)); TG(22:0/18:4(6Z,9Z,12Z,15Z)/18:2(9Z,12Z)); TG(22:0/18:4(6Z,9Z,12Z,15Z)/18:3(6Z,9Z,12Z)); TG(22:0/18:4(6Z,9Z,12Z,15Z)/20:2n6); TG(22:0/18:4(6Z,9Z,12Z,15Z)/20:3n6); TG(22:0/18:4(6Z,9Z,12Z,15Z)/20:4(5Z,8Z,11Z,14Z)); TG(22:0/18:4(6Z,9Z,12Z,15Z)/22:2(13Z,16Z)); TG(22:0/18:4(6Z,9Z,12Z,15Z)/22:4(7Z,10Z,13Z,16Z)); TG(22:0/18:4(6Z,9Z,12Z,15Z)/22:5(4Z,7Z,10Z,13Z,16Z)); TG(22:0/18:4(6Z,9Z,12Z,15Z)/18:3(9Z,12Z,15Z)); TG(22:0/18:4(6Z,9Z,12Z,15Z)/18:4(6Z,9Z,12Z,15Z)); TG(22:0/18:4(6Z,9Z,12Z,15Z)/20:4(8Z,11Z,14Z,17Z)); TG(22:0/18:4(6Z,9Z,12Z,15Z)/20:5(5Z,8Z,11Z,14Z,17Z)); TG(22:0/18:4(6Z,9Z,12Z,15Z)/22:5(7Z,10Z,13Z,16Z,19Z)); TG(22:0/18:4(6Z,9Z,12Z,15Z)/22:6(4Z,7Z,10Z,13Z,16Z,19Z)); TG(22:0/18:4(6Z,9Z,12Z,15Z)/O-18:0); TG(22:0/20:4(8Z,11Z,14Z,17Z)/22:0); TG(22:0/20:4(8Z,11Z,14Z,17Z)/24:0); TG(22:0/20:4(8Z,11Z,14Z,17Z)/14:1(9Z)); TG(22:0/20:4(8Z,11Z,14Z,17Z)/16:1(9Z)); TG(22:0/20:4(8Z,11Z,14Z,17Z)/18:1(11Z)); TG(22:0/20:4(8Z,11Z,14Z,17Z)/18:1(9Z)); TG(22:0/20:4(8Z,11Z,14Z,17Z)/20:1(11Z)); TG(22:0/20:4(8Z,11Z,14Z,17Z)/20:3(5Z,8Z,11Z)); TG(22:0/20:4(8Z,11Z,14Z,17Z)/22:1(13Z)); TG(22:0/20:4(8Z,11Z,14Z,17Z)/24:1(15Z)); TG(22:0/20:4(8Z,11Z,14Z,17Z)/18:2(9Z,12Z)); TG(22:0/20:4(8Z,11Z,14Z,17Z)/18:3(6Z,9Z,12Z)); TG(22:0/20:4(8Z,11Z,14Z,17Z)/20:2n6); TG(22:0/20:4(8Z,11Z,14Z,17Z)/20:3n6); TG(22:0/20:4(8Z,11Z,14Z,17Z)/20:4(5Z,8Z,11Z,14Z)); TG(22:0/20:4(8Z,11Z,14Z,17Z)/22:2(13Z,16Z)); TG(22:0/20:4(8Z,11Z,14Z,17Z)/22:4(7Z,10Z,13Z,16Z)); TG(22:0/20:4(8Z,11Z,14Z,17Z)/22:5(4Z,7Z,10Z,13Z,16Z)); TG(22:0/20:4(8Z,11Z,14Z,17Z)/18:3(9Z,12Z,15Z)); TG(22:0/20:4(8Z,11Z,14Z,17Z)/18:4(6Z,9Z,12Z,15Z)); TG(22:0/20:4(8Z,11Z,14Z,17Z)/20:4(8Z,11Z,14Z,17Z)); TG(22:0/20:4(8Z,11Z,14Z,17Z)/20:5(5Z,8Z,11Z,14Z,17Z)); TG(22:0/20:4(8Z,11Z,14Z,17Z)/22:5(7Z,10Z,13Z,16Z,19Z)); TG(22:0/20:4(8Z,11Z,14Z,17Z)/22:6(4Z,7Z,10Z,13Z,16Z,19Z)); TG(22:0/20:4(8Z,11Z,14Z,17Z)/O-18:0); TG(22:0/20:5(5Z,8Z,11Z,14Z,17Z)/22:0); TG(22:0/20:5(5Z,8Z,11Z,14Z,17Z)/24:0); TG(22:0/20:5(5Z,8Z,11Z,14Z,17Z)/14:1(9Z)); TG(22:0/20:5(5Z,8Z,11Z,14Z,17Z)/16:1(9Z)); TG(22:0/20:5(5Z,8Z,11Z,14Z,17Z)/18:1(11Z)); TG(22:0/20:5(5Z,8Z,11Z,14Z,17Z)/18:1(9Z)); TG(22:0/20:5(5Z,8Z,11Z,14Z,17Z)/20:1(11Z)); TG(22:0/20:5(5Z,8Z,11Z,14Z,17Z)/20:3(5Z,8Z,11Z)); TG(22:0/20:5(5Z,8Z,11Z,14Z,17Z)/22:1(13Z)); TG(22:0/20:5(5Z,8Z,11Z,14Z,17Z)/24:1(15Z)); TG(22:0/20:5(5Z,8Z,11Z,14Z,17Z)/18:2(9Z,12Z)); TG(22:0/20:5(5Z,8Z,11Z,14Z,17Z)/18:3(6Z,9Z,12Z)); TG(22:0/20:5(5Z,8Z,11Z,14Z,17Z)/20:2n6); TG(22:0/20:5(5Z,8Z,11Z,14Z,17Z)/20:3n6); TG(22:0/20:5(5Z,8Z,11Z,14Z,17Z)/20:4(5Z,8Z,11Z,14Z)); TG(22:0/20:5(5Z,8Z,11Z,14Z,17Z)/22:2(13Z,16Z)); TG(22:0/20:5(5Z,8Z,11Z,14Z,17Z)/22:4(7Z,10Z,13Z,16Z)); TG(22:0/20:5(5Z,8Z,11Z,14Z,17Z)/22:5(4Z,7Z,10Z,13Z,16Z)); TG(22:0/20:5(5Z,8Z,11Z,14Z,17Z)/18:3(9Z,12Z,15Z)); TG(22:0/20:5(5Z,8Z,11Z,14Z,17Z)/18:4(6Z,9Z,12Z,15Z)); TG(22:0/20:5(5Z,8Z,11Z,14Z,17Z)/20:4(8Z,11Z,14Z,17Z)); TG(22:0/20:5(5Z,8Z,11Z,14Z,17Z)/20:5(5Z,8Z,11Z,14Z,17Z)); TG(22:0/20:5(5Z,8Z,11Z,14Z,17Z)/22:5(7Z,10Z,13Z,16Z,19Z)); TG(22:0/20:5(5Z,8Z,11Z,14Z,17Z)/22:6(4Z,7Z,10Z,13Z,16Z,19Z)); TG(22:0/20:5(5Z,8Z,11Z,14Z,17Z)/O-18:0); TG(22:0/22:5(7Z,10Z,13Z,16Z,19Z)/22:0); TG(22:0/22:5(7Z,10Z,13Z,16Z,19Z)/24:0); TG(22:0/22:5(7Z,10Z,13Z,16Z,19Z)/14:1(9Z)); TG(22:0/22:5(7Z,10Z,13Z,16Z,19Z)/16:1(9Z)); TG(22:0/22:5(7Z,10Z,13Z,16Z,19Z)/18:1(11Z)); TG(22:0/22:5(7Z,10Z,13Z,16Z,19Z)/18:1(9Z)); TG(22:0/22:5(7Z,10Z,13Z,16Z,19Z)/20:1(11Z)); TG(22:0/22:5(7Z,10Z,13Z,16Z,19Z)/20:3(5Z,8Z,11Z)); TG(22:0/22:5(7Z,10Z,13Z,16Z,19Z)/22:1(13Z)); TG(22:0/22:5(7Z,10Z,13Z,16Z,19Z)/24:1(15Z)); TG(22:0/22:5(7Z,10Z,13Z,16Z,19Z)/18:2(9Z,12Z)); TG(22:0/22:5(7Z,10Z,13Z,16Z,19Z)/18:3(6Z,9Z,12Z)); TG(22:0/22:5(7Z,10Z,13Z,16Z,19Z)/20:2n6); TG(22:0/22:5(7Z,10Z,13Z,16Z,19Z)/20:3n6); TG(22:0/22:5(7Z,10Z,13Z,16Z,19Z)/20:4(5Z,8Z,11Z,14Z)); TG(22:0/22:5(7Z,10Z,13Z,16Z,19Z)/22:2(13Z,16Z)); TG(22:0/22:5(7Z,10Z,13Z,16Z,19Z)/22:4(7Z,10Z,13Z,16Z)); TG(22:0/22:5(7Z,10Z,13Z,16Z,19Z)/22:5(4Z,7Z,10Z,13Z,16Z)); TG(22:0/22:5(7Z,10Z,13Z,16Z,19Z)/18:3(9Z,12Z,15Z)); TG(22:0/22:5(7Z,10Z,13Z,16Z,19Z)/18:4(6Z,9Z,12Z,15Z)); TG(22:0/22:5(7Z,10Z,13Z,16Z,19Z)/20:4(8Z,11Z,14Z,17Z)); TG(22:0/22:5(7Z,10Z,13Z,16Z,19Z)/20:5(5Z,8Z,11Z,14Z,17Z)); TG(22:0/22:5(7Z,10Z,13Z,16Z,19Z)/22:5(7Z,10Z,13Z,16Z,19Z)); TG(22:0/22:5(7Z,10Z,13Z,16Z,19Z)/22:6(4Z,7Z,10Z,13Z,16Z,19Z)); TG(22:0/22:5(7Z,10Z,13Z,16Z,19Z)/O-18:0); TG(22:0/22:6(4Z,7Z,10Z,13Z,16Z,19Z)/22:0); TG(22:0/22:6(4Z,7Z,10Z,13Z,16Z,19Z)/24:0); TG(22:0/22:6(4Z,7Z,10Z,13Z,16Z,19Z)/14:1(9Z)); TG(22:0/22:6(4Z,7Z,10Z,13Z,16Z,19Z)/16:1(9Z)); TG(22:0/22:6(4Z,7Z,10Z,13Z,16Z,19Z)/18:1(11Z)); TG(22:0/22:6(4Z,7Z,10Z,13Z,16Z,19Z)/18:1(9Z)); TG(22:0/22:6(4Z,7Z,10Z,13Z,16Z,19Z)/20:1(11Z)); TG(22:0/22:6(4Z,7Z,10Z,13Z,16Z,19Z)/20:3(5Z,8Z,11Z)); TG(22:0/22:6(4Z,7Z,10Z,13Z,16Z,19Z)/22:1(13Z)); TG(22:0/22:6(4Z,7Z,10Z,13Z,16Z,19Z)/24:1(15Z)); TG(22:0/22:6(4Z,7Z,10Z,13Z,16Z,19Z)/18:2(9Z,12Z)); TG(22:0/22:6(4Z,7Z,10Z,13Z,16Z,19Z)/18:3(6Z,9Z,12Z)); TG(22:0/22:6(4Z,7Z,10Z,13Z,16Z,19Z)/20:2n6); TG(22:0/22:6(4Z,7Z,10Z,13Z,16Z,19Z)/20:3n6); TG(22:0/22:6(4Z,7Z,10Z,13Z,16Z,19Z)/20:4(5Z,8Z,11Z,14Z)); TG(22:0/22:6(4Z,7Z,10Z,13Z,16Z,19Z)/22:2(13Z,16Z)); TG(22:0/22:6(4Z,7Z,10Z,13Z,16Z,19Z)/22:4(7Z,10Z,13Z,16Z)); TG(22:0/22:6(4Z,7Z,10Z,13Z,16Z,19Z)/22:5(4Z,7Z,10Z,13Z,16Z)); TG(22:0/22:6(4Z,7Z,10Z,13Z,16Z,19Z)/18:3(9Z,12Z,15Z)); TG(22:0/22:6(4Z,7Z,10Z,13Z,16Z,19Z)/18:4(6Z,9Z,12Z,15Z)); TG(22:0/22:6(4Z,7Z,10Z,13Z,16Z,19Z)/20:4(8Z,11Z,14Z,17Z)); TG(22:0/22:6(4Z,7Z,10Z,13Z,16Z,19Z)/20:5(5Z,8Z,11Z,14Z,17Z)); TG(22:0/22:6(4Z,7Z,10Z,13Z,16Z,19Z)/22:5(7Z,10Z,13Z,16Z,19Z)); TG(22:0/22:6(4Z,7Z,10Z,13Z,16Z,19Z)/22:6(4Z,7Z,10Z,13Z,16Z,19Z)); TG(22:0/22:6(4Z,7Z,10Z,13Z,16Z,19Z)/O-18:0); TG(22:0/O-18:0/22:0); TG(22:0/O-18:0/24:0); TG(22:0/O-18:0/14:1(9Z)); TG(22:0/O-18:0/16:1(9Z)); TG(22:0/O-18:0/18:1(11Z)); TG(22:0/O-18:0/18:1(9Z)); TG(22:0/O-18:0/20:1(11Z)); TG(22:0/O-18:0/20:3(5Z,8Z,11Z)); TG(22:0/O-18:0/22:1(13Z)); TG(22:0/O-18:0/24:1(15Z)); TG(22:0/O-18:0/18:2(9Z,12Z)); TG(22:0/O-18:0/18:3(6Z,9Z,12Z)); TG(22:0/O-18:0/20:2n6); TG(22:0/O-18:0/20:3n6); TG(22:0/O-18:0/20:4(5Z,8Z,11Z,14Z)); TG(22:0/O-18:0/22:2(13Z,16Z)); TG(22:0/O-18:0/22:4(7Z,10Z,13Z,16Z)); TG(22:0/O-18:0/22:5(4Z,7Z,10Z,13Z,16Z)); TG(22:0/O-18:0/18:3(9Z,12Z,15Z)); TG(22:0/O-18:0/18:4(6Z,9Z,12Z,15Z)); TG(22:0/O-18:0/20:4(8Z,11Z,14Z,17Z)); TG(22:0/O-18:0/20:5(5Z,8Z,11Z,14Z,17Z)); TG(22:0/O-18:0/22:5(7Z,10Z,13Z,16Z,19Z)); TG(22:0/O-18:0/22:6(4Z,7Z,10Z,13Z,16Z,19Z)); TG(24:0/14:0/24:0); TG(24:0/14:0/14:1(9Z)); TG(24:0/14:0/16:1(9Z)); TG(24:0/14:0/18:1(11Z)); TG(24:0/14:0/18:1(9Z)); TG(24:0/14:0/20:1(11Z)); TG(24:0/14:0/20:3(5Z,8Z,11Z)); TG(24:0/14:0/22:1(13Z)); TG(24:0/14:0/24:1(15Z)); TG(24:0/14:0/18:2(9Z,12Z)); TG(24:0/14:0/18:3(6Z,9Z,12Z)); TG(24:0/14:0/20:2n6); TG(24:0/14:0/20:3n6); TG(24:0/14:0/20:4(5Z,8Z,11Z,14Z)); TG(24:0/14:0/22:2(13Z,16Z)); TG(24:0/14:0/22:4(7Z,10Z,13Z,16Z)); TG(24:0/14:0/22:5(4Z,7Z,10Z,13Z,16Z)); TG(24:0/14:0/18:3(9Z,12Z,15Z)); TG(24:0/14:0/18:4(6Z,9Z,12Z,15Z)); TG(24:0/14:0/20:4(8Z,11Z,14Z,17Z)); TG(24:0/14:0/20:5(5Z,8Z,11Z,14Z,17Z)); TG(24:0/14:0/22:5(7Z,10Z,13Z,16Z,19Z)); TG(24:0/14:0/22:6(4Z,7Z,10Z,13Z,16Z,19Z)); TG(24:0/14:0/O-18:0); TG(24:0/15:0/24:0); TG(24:0/15:0/14:1(9Z)); TG(24:0/15:0/16:1(9Z)); TG(24:0/15:0/18:1(11Z)); TG(24:0/15:0/18:1(9Z)); TG(24:0/15:0/20:1(11Z)); TG(24:0/15:0/20:3(5Z,8Z,11Z)); TG(24:0/15:0/22:1(13Z)); TG(24:0/15:0/24:1(15Z)); TG(24:0/15:0/18:2(9Z,12Z)); TG(24:0/15:0/18:3(6Z,9Z,12Z)); TG(24:0/15:0/20:2n6); TG(24:0/15:0/20:3n6); TG(24:0/15:0/20:4(5Z,8Z,11Z,14Z)); TG(24:0/15:0/22:2(13Z,16Z)); TG(24:0/15:0/22:4(7Z,10Z,13Z,16Z)); TG(24:0/15:0/22:5(4Z,7Z,10Z,13Z,16Z)); TG(24:0/15:0/18:3(9Z,12Z,15Z)); TG(24:0/15:0/18:4(6Z,9Z,12Z,15Z)); TG(24:0/15:0/20:4(8Z,11Z,14Z,17Z)); TG(24:0/15:0/20:5(5Z,8Z,11Z,14Z,17Z)); TG(24:0/15:0/22:5(7Z,10Z,13Z,16Z,19Z)); TG(24:0/15:0/22:6(4Z,7Z,10Z,13Z,16Z,19Z)); TG(24:0/15:0/O-18:0); TG(24:0/16:0/24:0); TG(24:0/16:0/14:1(9Z)); TG(24:0/16:0/16:1(9Z)); TG(24:0/16:0/18:1(11Z)); TG(24:0/16:0/18:1(9Z)); TG(24:0/16:0/20:1(11Z)); TG(24:0/16:0/20:3(5Z,8Z,11Z)); TG(24:0/16:0/22:1(13Z)); TG(24:0/16:0/24:1(15Z)); TG(24:0/16:0/18:2(9Z,12Z)); TG(24:0/16:0/18:3(6Z,9Z,12Z)); TG(24:0/16:0/20:2n6); TG(24:0/16:0/20:3n6); TG(24:0/16:0/20:4(5Z,8Z,11Z,14Z)); TG(24:0/16:0/22:2(13Z,16Z)); TG(24:0/16:0/22:4(7Z,10Z,13Z,16Z)); TG(24:0/16:0/22:5(4Z,7Z,10Z,13Z,16Z)); TG(24:0/16:0/18:3(9Z,12Z,15Z)); TG(24:0/16:0/18:4(6Z,9Z,12Z,15Z)); TG(24:0/16:0/20:4(8Z,11Z,14Z,17Z)); TG(24:0/16:0/20:5(5Z,8Z,11Z,14Z,17Z)); TG(24:0/16:0/22:5(7Z,10Z,13Z,16Z,19Z)); TG(24:0/16:0/22:6(4Z,7Z,10Z,13Z,16Z,19Z)); TG(24:0/16:0/O-18:0); TG(24:0/18:0/24:0); TG(24:0/18:0/14:1(9Z)); TG(24:0/18:0/16:1(9Z)); TG(24:0/18:0/18:1(11Z)); TG(24:0/18:0/18:1(9Z)); TG(24:0/18:0/20:1(11Z)); TG(24:0/18:0/20:3(5Z,8Z,11Z)); TG(24:0/18:0/22:1(13Z)); TG(24:0/18:0/24:1(15Z)); TG(24:0/18:0/18:2(9Z,12Z)); TG(24:0/18:0/18:3(6Z,9Z,12Z)); TG(24:0/18:0/20:2n6); TG(24:0/18:0/20:3n6); TG(24:0/18:0/20:4(5Z,8Z,11Z,14Z)); TG(24:0/18:0/22:2(13Z,16Z)); TG(24:0/18:0/22:4(7Z,10Z,13Z,16Z)); TG(24:0/18:0/22:5(4Z,7Z,10Z,13Z,16Z)); TG(24:0/18:0/18:3(9Z,12Z,15Z)); TG(24:0/18:0/18:4(6Z,9Z,12Z,15Z)); TG(24:0/18:0/20:4(8Z,11Z,14Z,17Z)); TG(24:0/18:0/20:5(5Z,8Z,11Z,14Z,17Z)); TG(24:0/18:0/22:5(7Z,10Z,13Z,16Z,19Z)); TG(24:0/18:0/22:6(4Z,7Z,10Z,13Z,16Z,19Z)); TG(24:0/18:0/O-18:0); TG(24:0/20:0/24:0); TG(24:0/20:0/14:1(9Z)); TG(24:0/20:0/16:1(9Z)); TG(24:0/20:0/18:1(11Z)); TG(24:0/20:0/18:1(9Z)); TG(24:0/20:0/20:1(11Z)); TG(24:0/20:0/20:3(5Z,8Z,11Z)); TG(24:0/20:0/22:1(13Z)); TG(24:0/20:0/24:1(15Z)); TG(24:0/20:0/18:2(9Z,12Z)); TG(24:0/20:0/18:3(6Z,9Z,12Z)); TG(24:0/20:0/20:2n6); TG(24:0/20:0/20:3n6); TG(24:0/20:0/20:4(5Z,8Z,11Z,14Z)); TG(24:0/20:0/22:2(13Z,16Z)); TG(24:0/20:0/22:4(7Z,10Z,13Z,16Z)); TG(24:0/20:0/22:5(4Z,7Z,10Z,13Z,16Z)); TG(24:0/20:0/18:3(9Z,12Z,15Z)); TG(24:0/20:0/18:4(6Z,9Z,12Z,15Z)); TG(24:0/20:0/20:4(8Z,11Z,14Z,17Z)); TG(24:0/20:0/20:5(5Z,8Z,11Z,14Z,17Z)); TG(24:0/20:0/22:5(7Z,10Z,13Z,16Z,19Z)); TG(24:0/20:0/22:6(4Z,7Z,10Z,13Z,16Z,19Z)); TG(24:0/20:0/O-18:0); TG(24:0/22:0/24:0); TG(24:0/22:0/14:1(9Z)); TG(24:0/22:0/16:1(9Z)); TG(24:0/22:0/18:1(11Z)); TG(24:0/22:0/18:1(9Z)); TG(24:0/22:0/20:1(11Z)); TG(24:0/22:0/20:3(5Z,8Z,11Z)); TG(24:0/22:0/22:1(13Z)); TG(24:0/22:0/24:1(15Z)); TG(24:0/22:0/18:2(9Z,12Z)); TG(24:0/22:0/18:3(6Z,9Z,12Z)); TG(24:0/22:0/20:2n6); TG(24:0/22:0/20:3n6); TG(24:0/22:0/20:4(5Z,8Z,11Z,14Z)); TG(24:0/22:0/22:2(13Z,16Z)); TG(24:0/22:0/22:4(7Z,10Z,13Z,16Z)); TG(24:0/22:0/22:5(4Z,7Z,10Z,13Z,16Z)); TG(24:0/22:0/18:3(9Z,12Z,15Z)); TG(24:0/22:0/18:4(6Z,9Z,12Z,15Z)); TG(24:0/22:0/20:4(8Z,11Z,14Z,17Z)); TG(24:0/22:0/20:5(5Z,8Z,11Z,14Z,17Z)); TG(24:0/22:0/22:5(7Z,10Z,13Z,16Z,19Z)); TG(24:0/22:0/22:6(4Z,7Z,10Z,13Z,16Z,19Z)); TG(24:0/22:0/O-18:0); TG(24:0/24:0/24:0); TG(24:0/24:0/14:1(9Z)); TG(24:0/24:0/16:1(9Z)); TG(24:0/24:0/18:1(11Z)); TG(24:0/24:0/18:1(9Z)); TG(24:0/24:0/20:1(11Z)); TG(24:0/24:0/20:3(5Z,8Z,11Z)); TG(24:0/24:0/22:1(13Z)); TG(24:0/24:0/24:1(15Z)); TG(24:0/24:0/18:2(9Z,12Z)); TG(24:0/24:0/18:3(6Z,9Z,12Z)); TG(24:0/24:0/20:2n6); TG(24:0/24:0/20:3n6); TG(24:0/24:0/20:4(5Z,8Z,11Z,14Z)); TG(24:0/24:0/22:2(13Z,16Z)); TG(24:0/24:0/22:4(7Z,10Z,13Z,16Z)); TG(24:0/24:0/22:5(4Z,7Z,10Z,13Z,16Z)); TG(24:0/24:0/18:3(9Z,12Z,15Z)); TG(24:0/24:0/18:4(6Z,9Z,12Z,15Z)); TG(24:0/24:0/20:4(8Z,11Z,14Z,17Z)); TG(24:0/24:0/20:5(5Z,8Z,11Z,14Z,17Z)); TG(24:0/24:0/22:5(7Z,10Z,13Z,16Z,19Z)); TG(24:0/24:0/22:6(4Z,7Z,10Z,13Z,16Z,19Z)); TG(24:0/24:0/O-18:0); TG(24:0/14:1(9Z)/24:0); TG(24:0/14:1(9Z)/14:1(9Z)); TG(24:0/14:1(9Z)/16:1(9Z)); TG(24:0/14:1(9Z)/18:1(11Z)); TG(24:0/14:1(9Z)/18:1(9Z)); TG(24:0/14:1(9Z)/20:1(11Z)); TG(24:0/14:1(9Z)/20:3(5Z,8Z,11Z)); TG(24:0/14:1(9Z)/22:1(13Z)); TG(24:0/14:1(9Z)/24:1(15Z)); TG(24:0/14:1(9Z)/18:2(9Z,12Z)); TG(24:0/14:1(9Z)/18:3(6Z,9Z,12Z)); TG(24:0/14:1(9Z)/20:2n6); TG(24:0/14:1(9Z)/20:3n6); TG(24:0/14:1(9Z)/20:4(5Z,8Z,11Z,14Z)); TG(24:0/14:1(9Z)/22:2(13Z,16Z)); TG(24:0/14:1(9Z)/22:4(7Z,10Z,13Z,16Z)); TG(24:0/14:1(9Z)/22:5(4Z,7Z,10Z,13Z,16Z)); TG(24:0/14:1(9Z)/18:3(9Z,12Z,15Z)); TG(24:0/14:1(9Z)/18:4(6Z,9Z,12Z,15Z)); TG(24:0/14:1(9Z)/20:4(8Z,11Z,14Z,17Z)); TG(24:0/14:1(9Z)/20:5(5Z,8Z,11Z,14Z,17Z)); TG(24:0/14:1(9Z)/22:5(7Z,10Z,13Z,16Z,19Z)); TG(24:0/14:1(9Z)/22:6(4Z,7Z,10Z,13Z,16Z,19Z)); TG(24:0/14:1(9Z)/O-18:0); TG(24:0/16:1(9Z)/24:0); TG(24:0/16:1(9Z)/14:1(9Z)); TG(24:0/16:1(9Z)/16:1(9Z)); TG(24:0/16:1(9Z)/18:1(11Z)); TG(24:0/16:1(9Z)/18:1(9Z)); TG(24:0/16:1(9Z)/20:1(11Z)); TG(24:0/16:1(9Z)/20:3(5Z,8Z,11Z)); TG(24:0/16:1(9Z)/22:1(13Z)); TG(24:0/16:1(9Z)/24:1(15Z)); TG(24:0/16:1(9Z)/18:2(9Z,12Z)); TG(24:0/16:1(9Z)/18:3(6Z,9Z,12Z)); TG(24:0/16:1(9Z)/20:2n6); TG(24:0/16:1(9Z)/20:3n6); TG(24:0/16:1(9Z)/20:4(5Z,8Z,11Z,14Z)); TG(24:0/16:1(9Z)/22:2(13Z,16Z)); TG(24:0/16:1(9Z)/22:4(7Z,10Z,13Z,16Z)); TG(24:0/16:1(9Z)/22:5(4Z,7Z,10Z,13Z,16Z)); TG(24:0/16:1(9Z)/18:3(9Z,12Z,15Z)); TG(24:0/16:1(9Z)/18:4(6Z,9Z,12Z,15Z)); TG(24:0/16:1(9Z)/20:4(8Z,11Z,14Z,17Z)); TG(24:0/16:1(9Z)/20:5(5Z,8Z,11Z,14Z,17Z)); TG(24:0/16:1(9Z)/22:5(7Z,10Z,13Z,16Z,19Z)); TG(24:0/16:1(9Z)/22:6(4Z,7Z,10Z,13Z,16Z,19Z)); TG(24:0/16:1(9Z)/O-18:0); TG(24:0/18:1(11Z)/24:0); TG(24:0/18:1(11Z)/14:1(9Z)); TG(24:0/18:1(11Z)/16:1(9Z)); TG(24:0/18:1(11Z)/18:1(11Z)); TG(24:0/18:1(11Z)/18:1(9Z)); TG(24:0/18:1(11Z)/20:1(11Z)); TG(24:0/18:1(11Z)/20:3(5Z,8Z,11Z)); TG(24:0/18:1(11Z)/22:1(13Z)); TG(24:0/18:1(11Z)/24:1(15Z)); TG(24:0/18:1(11Z)/18:2(9Z,12Z)); TG(24:0/18:1(11Z)/18:3(6Z,9Z,12Z)); TG(24:0/18:1(11Z)/20:2n6); TG(24:0/18:1(11Z)/20:3n6); TG(24:0/18:1(11Z)/20:4(5Z,8Z,11Z,14Z)); TG(24:0/18:1(11Z)/22:2(13Z,16Z)); TG(24:0/18:1(11Z)/22:4(7Z,10Z,13Z,16Z)); TG(24:0/18:1(11Z)/22:5(4Z,7Z,10Z,13Z,16Z)); TG(24:0/18:1(11Z)/18:3(9Z,12Z,15Z)); TG(24:0/18:1(11Z)/18:4(6Z,9Z,12Z,15Z)); TG(24:0/18:1(11Z)/20:4(8Z,11Z,14Z,17Z)); TG(24:0/18:1(11Z)/20:5(5Z,8Z,11Z,14Z,17Z)); TG(24:0/18:1(11Z)/22:5(7Z,10Z,13Z,16Z,19Z)); TG(24:0/18:1(11Z)/22:6(4Z,7Z,10Z,13Z,16Z,19Z)); TG(24:0/18:1(11Z)/O-18:0); TG(24:0/18:1(9Z)/24:0); TG(24:0/18:1(9Z)/14:1(9Z)); TG(24:0/18:1(9Z)/16:1(9Z)); TG(24:0/18:1(9Z)/18:1(11Z)); TG(24:0/18:1(9Z)/18:1(9Z)); TG(24:0/18:1(9Z)/20:1(11Z)); TG(24:0/18:1(9Z)/20:3(5Z,8Z,11Z)); TG(24:0/18:1(9Z)/22:1(13Z)); TG(24:0/18:1(9Z)/24:1(15Z)); TG(24:0/18:1(9Z)/18:2(9Z,12Z)); TG(24:0/18:1(9Z)/18:3(6Z,9Z,12Z)); TG(24:0/18:1(9Z)/20:2n6); TG(24:0/18:1(9Z)/20:3n6); TG(24:0/18:1(9Z)/20:4(5Z,8Z,11Z,14Z)); TG(24:0/18:1(9Z)/22:2(13Z,16Z)); TG(24:0/18:1(9Z)/22:4(7Z,10Z,13Z,16Z)); TG(24:0/18:1(9Z)/22:5(4Z,7Z,10Z,13Z,16Z)); TG(24:0/18:1(9Z)/18:3(9Z,12Z,15Z)); TG(24:0/18:1(9Z)/18:4(6Z,9Z,12Z,15Z)); TG(24:0/18:1(9Z)/20:4(8Z,11Z,14Z,17Z)); TG(24:0/18:1(9Z)/20:5(5Z,8Z,11Z,14Z,17Z)); TG(24:0/18:1(9Z)/22:5(7Z,10Z,13Z,16Z,19Z)); TG(24:0/18:1(9Z)/22:6(4Z,7Z,10Z,13Z,16Z,19Z)); TG(24:0/18:1(9Z)/O-18:0); TG(24:0/20:1(11Z)/24:0); TG(24:0/20:1(11Z)/14:1(9Z)); TG(24:0/20:1(11Z)/16:1(9Z)); TG(24:0/20:1(11Z)/18:1(11Z)); TG(24:0/20:1(11Z)/18:1(9Z)); TG(24:0/20:1(11Z)/20:1(11Z)); TG(24:0/20:1(11Z)/20:3(5Z,8Z,11Z)); TG(24:0/20:1(11Z)/22:1(13Z)); TG(24:0/20:1(11Z)/24:1(15Z)); TG(24:0/20:1(11Z)/18:2(9Z,12Z)); TG(24:0/20:1(11Z)/18:3(6Z,9Z,12Z)); TG(24:0/20:1(11Z)/20:2n6); TG(24:0/20:1(11Z)/20:3n6); TG(24:0/20:1(11Z)/20:4(5Z,8Z,11Z,14Z)); TG(24:0/20:1(11Z)/22:2(13Z,16Z)); TG(24:0/20:1(11Z)/22:4(7Z,10Z,13Z,16Z)); TG(24:0/20:1(11Z)/22:5(4Z,7Z,10Z,13Z,16Z)); TG(24:0/20:1(11Z)/18:3(9Z,12Z,15Z)); TG(24:0/20:1(11Z)/18:4(6Z,9Z,12Z,15Z)); TG(24:0/20:1(11Z)/20:4(8Z,11Z,14Z,17Z)); TG(24:0/20:1(11Z)/20:5(5Z,8Z,11Z,14Z,17Z)); TG(24:0/20:1(11Z)/22:5(7Z,10Z,13Z,16Z,19Z)); TG(24:0/20:1(11Z)/22:6(4Z,7Z,10Z,13Z,16Z,19Z)); TG(24:0/20:1(11Z)/O-18:0); TG(24:0/20:3(5Z,8Z,11Z)/24:0); TG(24:0/20:3(5Z,8Z,11Z)/14:1(9Z)); TG(24:0/20:3(5Z,8Z,11Z)/16:1(9Z)); TG(24:0/20:3(5Z,8Z,11Z)/18:1(11Z)); TG(24:0/20:3(5Z,8Z,11Z)/18:1(9Z)); TG(24:0/20:3(5Z,8Z,11Z)/20:1(11Z)); TG(24:0/20:3(5Z,8Z,11Z)/20:3(5Z,8Z,11Z)); TG(24:0/20:3(5Z,8Z,11Z)/22:1(13Z)); TG(24:0/20:3(5Z,8Z,11Z)/24:1(15Z)); TG(24:0/20:3(5Z,8Z,11Z)/18:2(9Z,12Z)); TG(24:0/20:3(5Z,8Z,11Z)/18:3(6Z,9Z,12Z)); TG(24:0/20:3(5Z,8Z,11Z)/20:2n6); TG(24:0/20:3(5Z,8Z,11Z)/20:3n6); TG(24:0/20:3(5Z,8Z,11Z)/20:4(5Z,8Z,11Z,14Z)); TG(24:0/20:3(5Z,8Z,11Z)/22:2(13Z,16Z)); TG(24:0/20:3(5Z,8Z,11Z)/22:4(7Z,10Z,13Z,16Z)); TG(24:0/20:3(5Z,8Z,11Z)/22:5(4Z,7Z,10Z,13Z,16Z)); TG(24:0/20:3(5Z,8Z,11Z)/18:3(9Z,12Z,15Z)); TG(24:0/20:3(5Z,8Z,11Z)/18:4(6Z,9Z,12Z,15Z)); TG(24:0/20:3(5Z,8Z,11Z)/20:4(8Z,11Z,14Z,17Z)); TG(24:0/20:3(5Z,8Z,11Z)/20:5(5Z,8Z,11Z,14Z,17Z)); TG(24:0/20:3(5Z,8Z,11Z)/22:5(7Z,10Z,13Z,16Z,19Z)); TG(24:0/20:3(5Z,8Z,11Z)/22:6(4Z,7Z,10Z,13Z,16Z,19Z)); TG(24:0/20:3(5Z,8Z,11Z)/O-18:0); TG(24:0/22:1(13Z)/24:0); TG(24:0/22:1(13Z)/14:1(9Z)); TG(24:0/22:1(13Z)/16:1(9Z)); TG(24:0/22:1(13Z)/18:1(11Z)); TG(24:0/22:1(13Z)/18:1(9Z)); TG(24:0/22:1(13Z)/20:1(11Z)); TG(24:0/22:1(13Z)/20:3(5Z,8Z,11Z)); TG(24:0/22:1(13Z)/22:1(13Z)); TG(24:0/22:1(13Z)/24:1(15Z)); TG(24:0/22:1(13Z)/18:2(9Z,12Z)); TG(24:0/22:1(13Z)/18:3(6Z,9Z,12Z)); TG(24:0/22:1(13Z)/20:2n6); TG(24:0/22:1(13Z)/20:3n6); TG(24:0/22:1(13Z)/20:4(5Z,8Z,11Z,14Z)); TG(24:0/22:1(13Z)/22:2(13Z,16Z)); TG(24:0/22:1(13Z)/22:4(7Z,10Z,13Z,16Z)); TG(24:0/22:1(13Z)/22:5(4Z,7Z,10Z,13Z,16Z)); TG(24:0/22:1(13Z)/18:3(9Z,12Z,15Z)); TG(24:0/22:1(13Z)/18:4(6Z,9Z,12Z,15Z)); TG(24:0/22:1(13Z)/20:4(8Z,11Z,14Z,17Z)); TG(24:0/22:1(13Z)/20:5(5Z,8Z,11Z,14Z,17Z)); TG(24:0/22:1(13Z)/22:5(7Z,10Z,13Z,16Z,19Z)); TG(24:0/22:1(13Z)/22:6(4Z,7Z,10Z,13Z,16Z,19Z)); TG(24:0/22:1(13Z)/O-18:0); TG(24:0/24:1(15Z)/24:0); TG(24:0/24:1(15Z)/14:1(9Z)); TG(24:0/24:1(15Z)/16:1(9Z)); TG(24:0/24:1(15Z)/18:1(11Z)); TG(24:0/24:1(15Z)/18:1(9Z)); TG(24:0/24:1(15Z)/20:1(11Z)); TG(24:0/24:1(15Z)/20:3(5Z,8Z,11Z)); TG(24:0/24:1(15Z)/22:1(13Z)); TG(24:0/24:1(15Z)/24:1(15Z)); TG(24:0/24:1(15Z)/18:2(9Z,12Z)); TG(24:0/24:1(15Z)/18:3(6Z,9Z,12Z)); TG(24:0/24:1(15Z)/20:2n6); TG(24:0/24:1(15Z)/20:3n6); TG(24:0/24:1(15Z)/20:4(5Z,8Z,11Z,14Z)); TG(24:0/24:1(15Z)/22:2(13Z,16Z)); TG(24:0/24:1(15Z)/22:4(7Z,10Z,13Z,16Z)); TG(24:0/24:1(15Z)/22:5(4Z,7Z,10Z,13Z,16Z)); TG(24:0/24:1(15Z)/18:3(9Z,12Z,15Z)); TG(24:0/24:1(15Z)/18:4(6Z,9Z,12Z,15Z)); TG(24:0/24:1(15Z)/20:4(8Z,11Z,14Z,17Z)); TG(24:0/24:1(15Z)/20:5(5Z,8Z,11Z,14Z,17Z)); TG(24:0/24:1(15Z)/22:5(7Z,10Z,13Z,16Z,19Z)); TG(24:0/24:1(15Z)/22:6(4Z,7Z,10Z,13Z,16Z,19Z)); TG(24:0/24:1(15Z)/O-18:0); TG(24:0/18:2(9Z,12Z)/24:0); TG(24:0/18:2(9Z,12Z)/14:1(9Z)); TG(24:0/18:2(9Z,12Z)/16:1(9Z)); TG(24:0/18:2(9Z,12Z)/18:1(11Z)); TG(24:0/18:2(9Z,12Z)/18:1(9Z)); TG(24:0/18:2(9Z,12Z)/20:1(11Z)); TG(24:0/18:2(9Z,12Z)/20:3(5Z,8Z,11Z)); TG(24:0/18:2(9Z,12Z)/22:1(13Z)); TG(24:0/18:2(9Z,12Z)/24:1(15Z)); TG(24:0/18:2(9Z,12Z)/18:2(9Z,12Z)); TG(24:0/18:2(9Z,12Z)/18:3(6Z,9Z,12Z)); TG(24:0/18:2(9Z,12Z)/20:2n6); TG(24:0/18:2(9Z,12Z)/20:3n6); TG(24:0/18:2(9Z,12Z)/20:4(5Z,8Z,11Z,14Z)); TG(24:0/18:2(9Z,12Z)/22:2(13Z,16Z)); TG(24:0/18:2(9Z,12Z)/22:4(7Z,10Z,13Z,16Z)); TG(24:0/18:2(9Z,12Z)/22:5(4Z,7Z,10Z,13Z,16Z)); TG(24:0/18:2(9Z,12Z)/18:3(9Z,12Z,15Z)); TG(24:0/18:2(9Z,12Z)/18:4(6Z,9Z,12Z,15Z)); TG(24:0/18:2(9Z,12Z)/20:4(8Z,11Z,14Z,17Z)); TG(24:0/18:2(9Z,12Z)/20:5(5Z,8Z,11Z,14Z,17Z)); TG(24:0/18:2(9Z,12Z)/22:5(7Z,10Z,13Z,16Z,19Z)); TG(24:0/18:2(9Z,12Z)/22:6(4Z,7Z,10Z,13Z,16Z,19Z)); TG(24:0/18:2(9Z,12Z)/O-18:0); TG(24:0/18:3(6Z,9Z,12Z)/24:0); TG(24:0/18:3(6Z,9Z,12Z)/14:1(9Z)); TG(24:0/18:3(6Z,9Z,12Z)/16:1(9Z)); TG(24:0/18:3(6Z,9Z,12Z)/18:1(11Z)); TG(24:0/18:3(6Z,9Z,12Z)/18:1(9Z)); TG(24:0/18:3(6Z,9Z,12Z)/20:1(11Z)); TG(24:0/18:3(6Z,9Z,12Z)/20:3(5Z,8Z,11Z)); TG(24:0/18:3(6Z,9Z,12Z)/22:1(13Z)); TG(24:0/18:3(6Z,9Z,12Z)/24:1(15Z)); TG(24:0/18:3(6Z,9Z,12Z)/18:2(9Z,12Z)); TG(24:0/18:3(6Z,9Z,12Z)/18:3(6Z,9Z,12Z)); TG(24:0/18:3(6Z,9Z,12Z)/20:2n6); TG(24:0/18:3(6Z,9Z,12Z)/20:3n6); TG(24:0/18:3(6Z,9Z,12Z)/20:4(5Z,8Z,11Z,14Z)); TG(24:0/18:3(6Z,9Z,12Z)/22:2(13Z,16Z)); TG(24:0/18:3(6Z,9Z,12Z)/22:4(7Z,10Z,13Z,16Z)); TG(24:0/18:3(6Z,9Z,12Z)/22:5(4Z,7Z,10Z,13Z,16Z)); TG(24:0/18:3(6Z,9Z,12Z)/18:3(9Z,12Z,15Z)); TG(24:0/18:3(6Z,9Z,12Z)/18:4(6Z,9Z,12Z,15Z)); TG(24:0/18:3(6Z,9Z,12Z)/20:4(8Z,11Z,14Z,17Z)); TG(24:0/18:3(6Z,9Z,12Z)/20:5(5Z,8Z,11Z,14Z,17Z)); TG(24:0/18:3(6Z,9Z,12Z)/22:5(7Z,10Z,13Z,16Z,19Z)); TG(24:0/18:3(6Z,9Z,12Z)/22:6(4Z,7Z,10Z,13Z,16Z,19Z)); TG(24:0/18:3(6Z,9Z,12Z)/O-18:0); TG(24:0/20:2n6/24:0); TG(24:0/20:2n6/14:1(9Z)); TG(24:0/20:2n6/16:1(9Z)); TG(24:0/20:2n6/18:1(11Z)); TG(24:0/20:2n6/18:1(9Z)); TG(24:0/20:2n6/20:1(11Z)); TG(24:0/20:2n6/20:3(5Z,8Z,11Z)); TG(24:0/20:2n6/22:1(13Z)); TG(24:0/20:2n6/24:1(15Z)); TG(24:0/20:2n6/18:2(9Z,12Z)); TG(24:0/20:2n6/18:3(6Z,9Z,12Z)); TG(24:0/20:2n6/20:2n6); TG(24:0/20:2n6/20:3n6); TG(24:0/20:2n6/20:4(5Z,8Z,11Z,14Z)); TG(24:0/20:2n6/22:2(13Z,16Z)); TG(24:0/20:2n6/22:4(7Z,10Z,13Z,16Z)); TG(24:0/20:2n6/22:5(4Z,7Z,10Z,13Z,16Z)); TG(24:0/20:2n6/18:3(9Z,12Z,15Z)); TG(24:0/20:2n6/18:4(6Z,9Z,12Z,15Z)); TG(24:0/20:2n6/20:4(8Z,11Z,14Z,17Z)); TG(24:0/20:2n6/20:5(5Z,8Z,11Z,14Z,17Z)); TG(24:0/20:2n6/22:5(7Z,10Z,13Z,16Z,19Z)); TG(24:0/20:2n6/22:6(4Z,7Z,10Z,13Z,16Z,19Z)); TG(24:0/20:2n6/O-18:0); TG(24:0/20:3n6/24:0); TG(24:0/20:3n6/14:1(9Z)); TG(24:0/20:3n6/16:1(9Z)); TG(24:0/20:3n6/18:1(11Z)); TG(24:0/20:3n6/18:1(9Z)); TG(24:0/20:3n6/20:1(11Z)); TG(24:0/20:3n6/20:3(5Z,8Z,11Z)); TG(24:0/20:3n6/22:1(13Z)); TG(24:0/20:3n6/24:1(15Z)); TG(24:0/20:3n6/18:2(9Z,12Z)); TG(24:0/20:3n6/18:3(6Z,9Z,12Z)); TG(24:0/20:3n6/20:2n6); TG(24:0/20:3n6/20:3n6); TG(24:0/20:3n6/20:4(5Z,8Z,11Z,14Z))